One subsystem of Path2Models BMID000000140874, a genome-scale metabolic model of Streptococcus pyogenes serotype M49 (strain NZ131): 12 reactions and 16 genes.
The model assigns no subsystems; reactions are grouped by the KEGG pathway of their KEGG reaction, so a group may be only a fragment of its pathway. Arrows are two-way because the pipeline did not curate directions.

- H(+) + 3-phospho-D-glycerate + ADP <=> D-glycerate + ATP in the intracellular. ATP:(R)-glycerate 3-phosphotransferase (EC 2.7.1.31), encoded by Spy49_1571c or MetaCyc_GC4Q_1733_MONOMER.
- H(+) + UDP + 3-D-Glucosyl-1,2-diacylglycerol <=> UDP-D-glucose(2-) + 1,2-diacyl-sn-glycerol in the intracellular. UDPglucose:1,2-diacylglycerol 3-D-glucosyltransferase (EC 2.4.1.157), encoded by Spy49_0434.
- H(+) + a 1,2-diacylglycerol-3-phosphate + ADP <=> ATP + 1,2-diacyl-sn-glycerol in the intracellular. ATP:1,2-diacylglycerol 3-phosphotransferase (EC 2.7.1.107), encoded by Spy49_0402 or MetaCyc_GC4Q_609_MONOMER.
- 1,2-diacyl-sn-glycerol + phosphate <=> a 1,2-diacylglycerol-3-phosphate + H2O in the intracellular. 1,2-diacyl-sn-glycerol 3-phosphate phosphohydrolase (EC 3.1.3.4, 3.1.3.81), encoded by Spy49_0402.
- a 1,2-diacylglycerol-3-phosphate + CoA <=> 1-acyl-sn-glycerol 3-phosphate + acyl-CoA in the intracellular. acyl-CoA:1-acyl-sn-glycerol-3-phosphate 2-O-acyltransferase (EC 2.3.1.51), encoded by Spy49_1127c or MetaCyc_GC4Q_1299_MONOMER.
- CoA + 1-acyl-sn-glycerol 3-phosphate <=> acyl-CoA + sn-glycerol 3-phosphate(2-) in the intracellular. acyl-CoA:sn-glycerol-3-phosphate 1-O-acyltransferase (EC 2.3.1.15), encoded by Spy49_0018 or Spy49_0719c or MetaCyc_GC4Q_232_MONOMER or MetaCyc_GC4Q_912_MONOMER.
- H(+) + sn-glycerol 3-phosphate(2-) + ADP <=> ATP + alditol in the intracellular. ATP:glycerol 3-phosphotransferase (EC 2.7.1.30), encoded by Spy49_1307c or MetaCyc_GC4Q_1482_MONOMER.
- H(+) + NADH(2-) + glycerone <=> NAD(+) + alditol in the intracellular. glycerol:NAD+ 2-oxidoreductase (EC 1.1.1.1, 1.1.1.14, 1.1.1.287, 1.1.1.6, 1.1.99.22), encoded by Spy49_1695c or MetaCyc_GC4Q_1852_MONOMER.
- H(+) + glycerone + NADPH <=> NADP(+) + alditol in the intracellular. glycerol:NADP+ 2-oxidoreductase (glycerone-forming) (EC 1.1.1.-, 1.1.1.156), encoded by Spy49_1695c.
- H2O + sn-glycerol 3-phosphate(2-) <=> alditol + phosphate in the intracellular. sn-glycerol-3-phosphate phosphohydrolase (EC 3.1.3.21), encoded by Spy49_1307c.
- H2O + a monoacylglycerol <=> H(+) + fatty acid anion + alditol in the intracellular. 1-acylglycerol acylhydrolase (EC 3.1.1.23, 3.1.1.79), no gene assigned.
- H2O + a triacylglycerol <=> H(+) + 1,2-diacyl-sn-glycerol + fatty acid anion in the intracellular. triacylglycerol acylhydrolase (EC 3.1.1.3, 3.1.1.34, 3.1.1.79), encoded by MetaCyc_GC4Q_995_MONOMER.

Genes: Spy49_1571c, MetaCyc_GC4Q_1733_MONOMER, Spy49_0434, Spy49_1127c, MetaCyc_GC4Q_1299_MONOMER, Spy49_0018, Spy49_0719c, MetaCyc_GC4Q_232_MONOMER, MetaCyc_GC4Q_912_MONOMER, Spy49_1307c, MetaCyc_GC4Q_1482_MONOMER, Spy49_1695c, MetaCyc_GC4Q_1852_MONOMER, Spy49_0402, MetaCyc_GC4Q_609_MONOMER, MetaCyc_GC4Q_995_MONOMER

Subsystem: Glycerolipid metabolism